AGORA2 Porphyromonadaceae nov ERR2221202: Reactions with no subsystem
Organism: Porphyromonadaceae nov ERR2221202
1 reaction.

1. bio1
   0.0030965 10-Formyltetrahydrofolate + 0.0030965 2-Demethylmenaquinone 8 + 0.0030965 5-Methyltetrahydrofolate + 0.0030965 acyl carrier protein + 0.025011 Peptidoglycan polymer (n subunits) + 0.0030965 Adenosylcobalamin + 0.42793 L-alanine + 0.0030965 S-Adenosyl-L-methionine + 0.2467 L-arginine + 0.20083 L-asparagine + 0.20083 L-aspartate + 40.1102 ATP + 0.0030965 calcium(2+) + 0.0030965 Chloride + 0.010648 cardiolipin (tetraoctadecanoyl, n-C18:0) + 0.010648 cardiolipin (14-methyl-hexadecanoyl, anteiso-C17) + 0.010648 cardiolipin (15-methyl-hexadecanoyl, iso-C17) + 0.0030965 Coenzyme A + 0.0030965 Co2+ + 0.025011 core oligosaccharide lipid A + 0.084104 CTP + 0.0030965 Cu2+ + 0.076147 L-cysteine + 0.016754 dATP + 0.015288 dCTP + 0.015288 dGTP + DNA replication + 0.02504 dTDP-L-rhamnose + 0.016754 dTTP + 0.0030965 Flavin adenine dinucleotide oxidized + 0.0030965 Fe2+ + 0.0030965 Fe3+ + 0.21909 L-glutamine + 0.21909 L-glutamate + 0.50987 Glycine + 0.0030965 Reduced glutathione + 0.13541 GTP + 35.5403 Water + 0.079264 L-histidine + 0.2418 L-isoleucine + 0.0030965 potassium + 0.02504 KDO(2)-lipid IV(A) with laurate + 0.37539 L-leucine + 0.28544 L-lysine + 0.1278 L-methionine + 0.0030965 magnesium + 0.0030965 Mn2+ + 0.0030965 Menaquinone 8 + 0.0030965 Nicotinamide adenine dinucleotide + 0.0030965 Nicotinamide adenine dinucleotide phosphate + 0.010648 phosphatidylethanolamine (dioctadecanoyl, n-C18:0) + 0.010648 Phosphatidylethanolamine (14-methyl-hexadecanoyl, anteiso-C17) + 0.010648 Phosphatidylethanolamine (15-methyl-hexadecanoyl, iso-C17) + 0.010648 Phosphatidylglycerol (dioctadecanoyl, n-C18:0) + 0.010648 Phosphatidylglycerol (14-methyl-hexadecanoyl, anteiso-C17) + 0.010648 Phosphatidylglycerol (15-methyl-hexadecanoyl, iso-C17) + 0.15452 L-phenylalanine + 0.0030965 Protoheme + 0.18435 L-proline + Protein biosynthesis + 0.0030965 Putrescine + 0.0030965 Pyridoxal 5-phosphate + 0.0030965 Ubiquinone-8 + 0.0030965 Riboflavin + RNA transcription + 0.17946 L-serine + 0.0030965 Siroheme + 0.0030965 sulfate + 0.0030965 Spermidine + 0.0030965 5,6,7,8-Tetrahydrofolate + 0.0030965 Thiamine diphosphate + 0.21107 L-threonine + 0.047202 L-tryptophan + 0.12068 L-tyrosine + 0.025011 Undecaprenyl diphosphate + 0.090832 UTP + 0.35223 L-valine + 0.0030965 Zinc => 0.025011 Peptidoglycan polymer (n-1 subunits) + 40 ADP + 0.0030965 apoprotein + Produced biomass + 0.0030965 Cobinamide + 0.0030965 5,6-Dimethylbenzimidazole + 40 proton + 39.9969 hydrogenphosphate + 0.4846 Diphosphate  (cytoplasm)